A KEGG organism pathway
Organism: Natronoglycomyces albus (Prokaryotes > Bacteria > Actinomycetota > Natronoglycomyces)
Genes are placed on KEGG's reference pathway by orthology. The organism may not use every step.

Reaction sequence 1
(1) L-Glutamyl-tRNA(Glu) => (S)-4-Amino-5-oxopentanoate. L-Glutamyl-tRNA(Glu) + NADPH + H+ <=> (S)-4-Amino-5-oxopentanoate + tRNA(Glu) + NADP+ (R04109, EC 1.2.1.70). Catalysed by glutamyl-tRNA reductase: JQS30_01235.
(2) (S)-4-Amino-5-oxopentanoate => 5-Aminolevulinate. 5-Aminolevulinate <=> (S)-4-Amino-5-oxopentanoate (R02272, EC 5.4.3.8). Catalysed by glutamate-1-semialdehyde 2,1-aminomutase: hemL (JQS30_14995).
(3) 5-Aminolevulinate => Porphobilinogen. 2 5-Aminolevulinate <=> Porphobilinogen + 2 H2O (R00036, EC 4.2.1.24). Catalysed by porphobilinogen synthase: hemB (JQS30_01220).
(4) Porphobilinogen => Hydroxymethylbilane. 4 Porphobilinogen + H2O <=> Hydroxymethylbilane + 4 Ammonia (R00084, EC 2.5.1.61). Catalysed by hydroxymethylbilane synthase: hemC (JQS30_01230).
(5) Hydroxymethylbilane => Uroporphyrinogen III. Hydroxymethylbilane <=> Uroporphyrinogen III + H2O (R03165, EC 4.2.1.75). Catalysed by uroporphyrinogen III methyltransferase / synthase: JQS30_01225.
(6) Uroporphyrinogen III => Coproporphyrinogen III. Uroporphyrinogen III <=> Coproporphyrinogen III + 4 CO2 (R03197, EC 4.1.1.37). Catalysed by uroporphyrinogen decarboxylase: hemE (JQS30_05710).
(7) Coproporphyrinogen III => Coproporphyrin III. Coproporphyrinogen III + 3 Oxygen <=> Coproporphyrin III + 3 Hydrogen peroxide (R04178, EC 1.3.3.15). Catalysed by protoporphyrinogen/coproporphyrinogen III oxidase: hemG (JQS30_05715).
(8) Coproporphyrin III => Fe-coproporphyrin III. Fe-coproporphyrin III + 2 H+ <=> Coproporphyrin III + Fe2+ (R11329, EC 4.99.1.9). Catalysed by protoporphyrin/coproporphyrin ferrochelatase: JQS30_07100.
(9) Fe-coproporphyrin III => Heme. Fe-coproporphyrin III + 2 Hydrogen peroxide <=> Heme + 2 CO2 + 4 H2O (R11522, EC 1.3.98.5). Catalysed by hydrogen peroxide-dependent heme synthase: JQS30_05720.

Reaction sequence 2
(1) L-Glutamyl-tRNA(Glu) => (S)-4-Amino-5-oxopentanoate. Reaction R04109 (JQS30_01235), as in step 1 of reaction sequence 1.
(2) (S)-4-Amino-5-oxopentanoate => 5-Aminolevulinate. Reaction R02272 (hemL), as in step 2 of reaction sequence 1.
(3) 5-Aminolevulinate => Porphobilinogen. Reaction R00036 (hemB), as in step 3 of reaction sequence 1.
(4) Porphobilinogen => Hydroxymethylbilane. Reaction R00084 (hemC), as in step 4 of reaction sequence 1.
(5) Hydroxymethylbilane => Uroporphyrinogen III. Reaction R03165 (JQS30_01225), as in step 5 of reaction sequence 1.
(6) Uroporphyrinogen III => Precorrin 2. 2 S-Adenosyl-L-methionine + Uroporphyrinogen III <=> 2 S-Adenosyl-L-homocysteine + Precorrin 2 (R03194, EC 2.1.1.107). Catalysed by uroporphyrin-III C-methyltransferase / precorrin-2 dehydrogenase / sirohydrochlorin ferrochelatase: cobA (JQS30_12065); uroporphyrinogen III methyltransferase / synthase: JQS30_01225.
(7) Precorrin 2 => Sirohydrochlorin. Precorrin 2 + NAD+ <=> Sirohydrochlorin + NADH + H+ (R03947, EC 1.3.1.76). Catalysed by uroporphyrin-III C-methyltransferase / precorrin-2 dehydrogenase / sirohydrochlorin ferrochelatase: cobA.
(8) Sirohydrochlorin => Siroheme. Siroheme + 2 H+ <=> Fe2+ + Sirohydrochlorin (R02864, EC 4.99.1.4). Catalysed by uroporphyrin-III C-methyltransferase / precorrin-2 dehydrogenase / sirohydrochlorin ferrochelatase: cobA.

Reaction sequence 3
(1) Chorismate => 3-[(1-Carboxyvinyl)oxy]benzoate. Chorismate <=> 3-[(1-Carboxyvinyl)oxy]benzoate + H2O (R10666, EC 4.2.1.151). Catalysed by chorismate dehydratase: JQS30_01990.
(2) 3-[(1-Carboxyvinyl)oxy]benzoate => 6-Amino-6-deoxyfutalosine. S-Adenosyl-L-methionine + 3-[(1-Carboxyvinyl)oxy]benzoate + H2O <=> 6-Amino-6-deoxyfutalosine + L-Methionine + HCO3- (R10667, EC 2.5.1.120). Catalysed by aminodeoxyfutalosine synthase: mqnE (JQS30_01965).
(3) 6-Amino-6-deoxyfutalosine => Futalosine. 6-Amino-6-deoxyfutalosine + H2O <=> Futalosine + Ammonia (R10695, EC 3.5.4.40). Catalysed by aminodeoxyfutalosine deaminase: JQS30_02625.
(4) Futalosine => Dehypoxanthine futalosine. Futalosine + H2O <=> Dehypoxanthine futalosine + Hypoxanthine (R08587, EC 3.2.2.26). Catalysed by futalosine hydrolase: mqnB (JQS30_00550).
(5) Dehypoxanthine futalosine => Cyclic dehypoxanthine futalosine. Dehypoxanthine futalosine + S-Adenosyl-L-methionine <=> Cyclic dehypoxanthine futalosine + 5'-Deoxyadenosine + L-Methionine (R08588, EC 1.21.98.1). Catalysed by cyclic dehypoxanthinyl futalosine synthase: mqnC (JQS30_02000).
(6) Cyclic dehypoxanthine futalosine => 1,4-Dihydroxy-6-naphthoate. Cyclic dehypoxanthine futalosine <=> 1,4-Dihydroxy-6-naphthoate + Glycerone (R08589, EC 4.1.99.29). Catalysed by 5,8-dihydroxy-2-naphthoate synthase: JQS30_00555.

Reaction sequence 4
(1) UMP <=> UDP. ATP + UMP <=> ADP + UDP (R00158, EC 2.7.4.22). Catalysed by uridylate kinase: JQS30_04730.
(2) UDP <=> UTP. ATP + UDP <=> ADP + UTP (R00156, EC 2.7.4.6). Catalysed by nucleoside-diphosphate kinase: ndk (JQS30_03515).
(3) UTP => CTP. ATP + UTP + Ammonia <=> ADP + Orthophosphate + CTP (R00571, EC 6.3.4.2). Catalysed by CTP synthase: JQS30_08755. Alternatively: ATP + UTP + L-Glutamine + H2O <=> ADP + Orthophosphate + CTP + L-Glutamate (R00573, EC 6.3.4.2). Catalysed by CTP synthase: JQS30_08755.
(4) CTP <=> CDP. ATP + CDP <=> ADP + CTP (R00570, EC 2.7.4.6). Catalysed by nucleoside-diphosphate kinase: ndk.

Reaction sequence 5
(1) L-Aspartate => Iminoaspartate. L-Aspartate + Oxygen <=> Iminoaspartate + Hydrogen peroxide (R00481, EC 1.4.3.16). Catalysed by L-aspartate oxidase: JQS30_15460.
(2) Iminoaspartate => Quinolinate. Quinolinate + 2 H2O + Orthophosphate <=> Iminoaspartate + Glycerone phosphate (R04292, EC 2.5.1.72). Catalysed by quinolinate synthase: nadA (JQS30_05840).
(3) Quinolinate => Nicotinate D-ribonucleotide. Nicotinate D-ribonucleotide + Diphosphate + CO2 <=> Quinolinate + 5-Phospho-alpha-D-ribose 1-diphosphate (R03348, EC 2.4.2.19). Catalysed by nicotinate-nucleotide pyrophosphorylase (carboxylating): nadC (JQS30_15455).
(4) Nicotinate D-ribonucleotide => Deamino-NAD+. ATP + Nicotinate D-ribonucleotide <=> Diphosphate + Deamino-NAD+ (R03005, EC 2.7.7.18). Catalysed by nicotinate-nucleotide adenylyltransferase: JQS30_11930.
(5) Deamino-NAD+ => NAD+. ATP + Deamino-NAD+ + L-Glutamine + H2O <=> AMP + Diphosphate + NAD+ + L-Glutamate (R00257, EC 6.3.5.1). Catalysed by NAD+ synthase (glutamine-hydrolysing): JQS30_05895.

Reaction sequence 6
(1) Pantothenate => D-4'-Phosphopantothenate. ATP + Pantothenate <=> ADP + D-4'-Phosphopantothenate (R03018, EC 2.7.1.33). Catalysed by type III pantothenate kinase: JQS30_15450.
(2) D-4'-Phosphopantothenate => (R)-4'-Phosphopantothenoyl-L-cysteine. CTP + D-4'-Phosphopantothenate + L-Cysteine <=> CMP + Diphosphate + (R)-4'-Phosphopantothenoyl-L-cysteine (R04231, EC 6.3.2.5). Catalysed by phosphopantothenoylcysteine decarboxylase / phosphopantothenate---cysteine ligase: coaBC (JQS30_06920).
(3) (R)-4'-Phosphopantothenoyl-L-cysteine => Pantetheine 4'-phosphate. (R)-4'-Phosphopantothenoyl-L-cysteine <=> Pantetheine 4'-phosphate + CO2 (R03269, EC 4.1.1.36). Catalysed by phosphopantothenoylcysteine decarboxylase / phosphopantothenate---cysteine ligase: coaBC.
(4) Pantetheine 4'-phosphate => Dephospho-CoA. ATP + Pantetheine 4'-phosphate <=> Diphosphate + Dephospho-CoA (R03035, EC 2.7.7.3). Catalysed by pantetheine-phosphate adenylyltransferase: coaD (JQS30_04550).
(5) Dephospho-CoA => CoA. ATP + Dephospho-CoA <=> ADP + CoA (R00130, EC 2.7.1.24). Catalysed by dephospho-CoA kinase: JQS30_08890.

Reaction sequence 7
(1) Pimeloyl-[acyl-carrier protein] => 8-Amino-7-oxononanoate. Pimeloyl-[acyl-carrier protein] + L-Alanine <=> 8-Amino-7-oxononanoate + Acyl-carrier protein + CO2 (R10124, EC 2.3.1.47). Catalysed by 8-amino-7-oxononanoate synthase: JQS30_05180.
(2) New starting compound: Pimeloyl-CoA => 8-Amino-7-oxononanoate. Pimeloyl-CoA + L-Alanine <=> 8-Amino-7-oxononanoate + CoA + CO2 (R03210, EC 2.3.1.47). Catalysed by 8-amino-7-oxononanoate synthase: JQS30_05180.
(3) 8-Amino-7-oxononanoate => 7,8-Diaminononanoate. S-Adenosyl-L-methionine + 8-Amino-7-oxononanoate <=> S-Adenosyl-4-methylthio-2-oxobutanoate + 7,8-Diaminononanoate (R03231, EC 2.6.1.62). Catalysed by adenosylmethionine---8-amino-7-oxononanoate aminotransferase: bioA (JQS30_05175).
(4) 7,8-Diaminononanoate => Dethiobiotin. ATP + 7,8-Diaminononanoate + CO2 <=> ADP + Orthophosphate + Dethiobiotin (R03182, EC 6.3.3.3). Catalysed by dethiobiotin synthetase: bioD (JQS30_05185).
(5) Dethiobiotin => Biotin. Dethiobiotin + Sulfur donor + 2 S-Adenosyl-L-methionine + 2 e- + 2 H+ <=> Biotin + 2 L-Methionine + 2 5'-Deoxyadenosine (R01078, EC 2.8.1.6). Catalysed by biotin synthase: bioB (JQS30_08850).

Reaction sequence 8
(1) IMP => N6-(1,2-Dicarboxyethyl)-AMP. GTP + IMP + L-Aspartate <=> GDP + Orthophosphate + N6-(1,2-Dicarboxyethyl)-AMP (R01135, EC 6.3.4.4). Catalysed by adenylosuccinate synthase: JQS30_16330.
(2) N6-(1,2-Dicarboxyethyl)-AMP => AMP. N6-(1,2-Dicarboxyethyl)-AMP <=> Fumarate + AMP (R01083, EC 4.3.2.2). Catalysed by adenylosuccinate lyase: JQS30_16495.
(3) AMP => ADP. ATP + AMP <=> 2 ADP (R00127, EC 2.7.4.3). Catalysed by adenylate kinase: JQS30_12155.
(4) ADP => ATP. ATP + NDP <=> ADP + Nucleoside triphosphate (R00331, EC 2.7.4.6). Catalysed by nucleoside-diphosphate kinase: ndk.

Reaction sequence 9
(1) Octanoyl-[acp] => [Lipoyl-carrier protein E2]-N6-octanoyl-L-lysine. Octanoyl-[acp] + Lipoyl-carrier protein E2 <=> [Lipoyl-carrier protein E2]-N6-octanoyl-L-lysine + Acyl-carrier protein (R12427, EC 2.3.1.181). Catalysed by lipoyl(octanoyl) transferase: lipB (JQS30_10750).
(2) [Lipoyl-carrier protein E2]-N6-octanoyl-L-lysine => Enzyme N6-(dihydrolipoyl)lysine. [Lipoyl-carrier protein E2]-N6-octanoyl-L-lysine + [Fe-S] cluster scaffold protein carrying a [4Fe-4S]2+ cluster + 2 S-Adenosyl-L-methionine + 2 Reduced [2Fe-2S] ferredoxin + 8 H+ <=> Enzyme N6-(dihydrolipoyl)lysine + [Fe-S] cluster scaffold protein + 2 Hydrogen sulfide + 4 Fe2+ + 2 L-Methionine + 2 5'-Deoxyadenosine + 2 Oxidized [2Fe-2S] ferredoxin (R12423, EC 2.8.1.8). Catalysed by lipoyl synthase: lipA (JQS30_10405).
(3) From the substrate of step 1: Octanoyl-[acp] => [Glycine cleavage system H]-N6-octanoyl-L-lysine. Octanoyl-[acp] + Glycine cleavage system H <=> [Glycine cleavage system H]-N6-octanoyl-L-lysine + Acyl-carrier protein (R12428, EC 2.3.1.181). Catalysed by lipoyl(octanoyl) transferase: lipB.
(4) [Glycine cleavage system H]-N6-octanoyl-L-lysine => Dihydrolipoylprotein. [Glycine cleavage system H]-N6-octanoyl-L-lysine + [Fe-S] cluster scaffold protein carrying a [4Fe-4S]2+ cluster + 2 S-Adenosyl-L-methionine + 2 Reduced [2Fe-2S] ferredoxin + 8 H+ <=> Dihydrolipoylprotein + [Fe-S] cluster scaffold protein + 2 Hydrogen sulfide + 4 Fe2+ + 2 L-Methionine + 2 5'-Deoxyadenosine + 2 Oxidized [2Fe-2S] ferredoxin (R12424, EC 2.8.1.8). Catalysed by lipoyl synthase: lipA.

Reaction sequence 10 (genes listed for only part of it)
(1) L-Glutamate => L-Glutamyl-tRNA(Glu). tRNA(Glu) + L-Glutamate + ATP <=> L-Glutamyl-tRNA(Glu) + Diphosphate + AMP (R05578, EC 6.1.1.17). Catalysed by glutamyl-tRNA synthetase: JQS30_10815.
(2) L-Glutamyl-tRNA(Glu) => (S)-4-Amino-5-oxopentanoate. Reaction R04109 (JQS30_01235), as in step 1 of reaction sequence 1.
(3) (S)-4-Amino-5-oxopentanoate => 5-Aminolevulinate. Reaction R02272 (hemL), as in step 2 of reaction sequence 1.
(4) 5-Aminolevulinate => Porphobilinogen. Reaction R00036 (hemB), as in step 3 of reaction sequence 1.
(5) Porphobilinogen => Hydroxymethylbilane. Reaction R00084 (hemC), as in step 4 of reaction sequence 1.
(6) Hydroxymethylbilane => Uroporphyrinogen III. Reaction R03165 (JQS30_01225), as in step 5 of reaction sequence 1.
(7) Uroporphyrinogen III => Coproporphyrinogen III. Reaction R03197 (hemE), as in step 6 of reaction sequence 1.
(8) Coproporphyrinogen III => Protoporphyrinogen IX. Reaction R03220 or R06895. No gene is listed for this step.
(9) Protoporphyrinogen IX => Protoporphyrin. Protoporphyrinogen IX + 3 Oxygen <=> Protoporphyrin + 3 Hydrogen peroxide (R03222, EC 1.3.3.4). Catalysed by protoporphyrinogen/coproporphyrinogen III oxidase: hemG.
(10) Protoporphyrin => Heme. Protoporphyrin + Fe2+ <=> Heme + 2 H+ (R00310, EC 4.98.1.1). Catalysed by protoporphyrin/coproporphyrin ferrochelatase: JQS30_07100.

Reaction sequence 11 (genes listed for only part of it)
(1) GTP => 2,5-Diamino-6-(5-phospho-D-ribosylamino)pyrimidin-4(3H)-one. GTP + 4 H2O <=> Formate + 2,5-Diamino-6-(5-phospho-D-ribosylamino)pyrimidin-4(3H)-one + 2 Orthophosphate (R00425, EC 3.5.4.25). Catalysed by 3,4-dihydroxy 2-butanone 4-phosphate synthase / GTP cyclohydrolase II: JQS30_06970.
(2) 2,5-Diamino-6-(5-phospho-D-ribosylamino)pyrimidin-4(3H)-one => 5-Amino-6-(5'-phosphoribosylamino)uracil. 2,5-Diamino-6-(5-phospho-D-ribosylamino)pyrimidin-4(3H)-one + H2O <=> 5-Amino-6-(5'-phosphoribosylamino)uracil + Ammonia (R03459, EC 3.5.4.26). Catalysed by diaminohydroxyphosphoribosylaminopyrimidine deaminase / 5-amino-6-(5-phosphoribosylamino)uracil reductase: JQS30_05555.
(3) 5-Amino-6-(5'-phosphoribosylamino)uracil => 5-Amino-6-(5'-phospho-D-ribitylamino)uracil. 5-Amino-6-(5'-phospho-D-ribitylamino)uracil + NADP+ <=> 5-Amino-6-(5'-phosphoribosylamino)uracil + NADPH + H+ (R03458, EC 1.1.1.193). Catalysed by diaminohydroxyphosphoribosylaminopyrimidine deaminase / 5-amino-6-(5-phosphoribosylamino)uracil reductase: JQS30_05555.
(4) 5-Amino-6-(5'-phospho-D-ribitylamino)uracil => 5-Amino-6-(1-D-ribitylamino)uracil. Reaction R07280. No gene is listed for this step.
(5) New starting compound: D-Ribulose 5-phosphate => L-3,4-Dihydroxybutan-2-one 4-phosphate. D-Ribulose 5-phosphate <=> L-3,4-Dihydroxybutan-2-one 4-phosphate + Formate (R07281, EC 4.1.99.12). Catalysed by 3,4-dihydroxy 2-butanone 4-phosphate synthase / GTP cyclohydrolase II: JQS30_06970.
(6) 5-Amino-6-(1-D-ribitylamino)uracil + L-3,4-Dihydroxybutan-2-one 4-phosphate => 6,7-Dimethyl-8-(D-ribityl)lumazine. 5-Amino-6-(1-D-ribitylamino)uracil + L-3,4-Dihydroxybutan-2-one 4-phosphate <=> 6,7-Dimethyl-8-(D-ribityl)lumazine + 2 H2O + Orthophosphate (R04457, EC 2.5.1.78). Catalysed by 6,7-dimethyl-8-ribityllumazine synthase: JQS30_06975.
(7) 6,7-Dimethyl-8-(D-ribityl)lumazine => Riboflavin. 2 6,7-Dimethyl-8-(D-ribityl)lumazine <=> Riboflavin + 5-Amino-6-(1-D-ribitylamino)uracil (R00066, EC 2.5.1.9). Catalysed by riboflavin synthase: JQS30_06965.
(8) Riboflavin => FMN. ATP + Riboflavin <=> ADP + FMN (R00549, EC 2.7.1.26). Catalysed by riboflavin kinase / FMN adenylyltransferase: JQS30_10985.
(9) FMN => FAD. ATP + FMN <=> Diphosphate + FAD (R00161, EC 2.7.7.2). Catalysed by riboflavin kinase / FMN adenylyltransferase: JQS30_10985.

Reaction sequence 12
(1) L-Glutamine => Carbamoyl phosphate. 2 ATP + L-Glutamine + HCO3- + H2O <=> 2 ADP + Orthophosphate + L-Glutamate + Carbamoyl phosphate (R00575, EC 6.3.5.5). Catalysed by carbamoyl-phosphate synthase large subunit: carB (JQS30_06890); carbamoyl-phosphate synthase small subunit: carA (JQS30_06885).
(2) Carbamoyl phosphate => N-Carbamoyl-L-aspartate. Carbamoyl phosphate + L-Aspartate <=> Orthophosphate + N-Carbamoyl-L-aspartate (R01397, EC 2.1.3.2). Catalysed by aspartate carbamoyltransferase catalytic subunit: JQS30_06875.
(3) N-Carbamoyl-L-aspartate => (S)-Dihydroorotate. (S)-Dihydroorotate + H2O <=> N-Carbamoyl-L-aspartate (R01993, EC 3.5.2.3). Catalysed by dihydroorotase: JQS30_06880.
(4) (S)-Dihydroorotate => Orotate. (S)-Dihydroorotate + Quinone <=> Orotate + Hydroquinone (R01868, EC 1.3.5.2). Catalysed by dihydroorotate dehydrogenase: JQS30_06895.
(5) Orotate + 5-Phospho-alpha-D-ribose 1-diphosphate => Orotidine 5'-phosphate. Orotidine 5'-phosphate + Diphosphate <=> Orotate + 5-Phospho-alpha-D-ribose 1-diphosphate (R01870, EC 2.4.2.10). Catalysed by orotate phosphoribosyltransferase: JQS30_05065.
(6) Orotidine 5'-phosphate => UMP. Orotidine 5'-phosphate <=> UMP + CO2 (R00965, EC 4.1.1.23). Catalysed by orotidine-5'-phosphate decarboxylase: pyrF (JQS30_06900), pyrF (JQS30_15775).

Reaction sequence 13 (genes listed for only part of it)
(1) Sulfur-carrier protein => Adenylyl-[sulfur-carrier protein]. Reaction R07459. No gene is listed for this step.
(2) Adenylyl-[sulfur-carrier protein] => Thiocarboxy-[sulfur-carrier protein]. Reaction R07461. No gene is listed for this step.
(3) New starting compound: Glycine => Iminoglycine. Glycine + Oxygen <=> Iminoglycine + Hydrogen peroxide (R07463, EC 1.4.3.19). Catalysed by glycine oxidase: thiO (JQS30_04200).
(4) 1-Deoxy-D-xylulose 5-phosphate + Iminoglycine + Thiocarboxy-[sulfur-carrier protein] => 2-[(2R,5Z)-2-Carboxy-4-methylthiazol-5(2H)-ylidene]ethyl phosphate. 1-Deoxy-D-xylulose 5-phosphate + Iminoglycine + Thiocarboxy-[sulfur-carrier protein] <=> 2-[(2R,5Z)-2-Carboxy-4-methylthiazol-5(2H)-ylidene]ethyl phosphate + Sulfur-carrier protein + 2 H2O (R10247, EC 2.8.1.10). Catalysed by thiazole synthase: JQS30_04210.
(5) 2-[(2R,5Z)-2-Carboxy-4-methylthiazol-5(2H)-ylidene]ethyl phosphate => 2-(2-Carboxy-4-methylthiazol-5-yl)ethyl phosphate. Reaction R09977. No gene is listed for this step.
(6) New starting compound: Aminoimidazole ribotide => 4-Amino-2-methyl-5-(phosphooxymethyl)pyrimidine. Aminoimidazole ribotide + S-Adenosyl-L-methionine <=> 4-Amino-2-methyl-5-(phosphooxymethyl)pyrimidine + 5'-Deoxyadenosine + L-Methionine + Formate + CO (R03472, EC 4.1.99.17). Catalysed by phosphomethylpyrimidine synthase: thiC (JQS30_04220).
(7) 4-Amino-2-methyl-5-(phosphooxymethyl)pyrimidine => 4-Amino-5-hydroxymethyl-2-methylpyrimidine diphosphate. ATP + 4-Amino-2-methyl-5-(phosphooxymethyl)pyrimidine <=> ADP + 4-Amino-5-hydroxymethyl-2-methylpyrimidine diphosphate (R04509, EC 2.7.4.7). Catalysed by hydroxymethylpyrimidine/phosphomethylpyrimidine kinase: thiD (JQS30_04215).
(8) 4-Amino-5-hydroxymethyl-2-methylpyrimidine diphosphate + 2-(2-Carboxy-4-methylthiazol-5-yl)ethyl phosphate => Thiamin monophosphate. 4-Amino-5-hydroxymethyl-2-methylpyrimidine diphosphate + 2-(2-Carboxy-4-methylthiazol-5-yl)ethyl phosphate <=> Thiamin monophosphate + Diphosphate + CO2 (R10712, EC 2.5.1.3). Catalysed by thiamine-phosphate pyrophosphorylase: thiE (JQS30_04195), JQS30_11015.
(9) Thiamin monophosphate => Thiamin diphosphate. ATP + Thiamin monophosphate <=> ADP + Thiamin diphosphate (R00617, EC 2.7.4.16). Catalysed by thiamine-monophosphate kinase: JQS30_04520.

Reaction sequence 14 (genes listed for only part of it)
(1) L-Valine <=> 3-Methyl-2-oxobutanoic acid. L-Valine + 2-Oxoglutarate <=> 3-Methyl-2-oxobutanoic acid + L-Glutamate (R01214, EC 2.6.1.42). Catalysed by branched-chain amino acid aminotransferase: JQS30_08670.
(2) 3-Methyl-2-oxobutanoic acid => 2-Dehydropantoate. 5,10-Methylenetetrahydrofolate + 3-Methyl-2-oxobutanoic acid + H2O <=> Tetrahydrofolate + 2-Dehydropantoate (R01226, EC 2.1.2.11). Catalysed by 3-methyl-2-oxobutanoate hydroxymethyltransferase: panB (JQS30_05900).
(3) 2-Dehydropantoate => (R)-Pantoate. Reaction R02472. No gene is listed for this step.
(4) New starting compound: L-Aspartate => beta-Alanine. L-Aspartate <=> beta-Alanine + CO2 (R00489, EC 4.1.1.11). Catalysed by aspartate 1-decarboxylase: JQS30_15470.
(5) (R)-Pantoate + beta-Alanine => Pantothenate. ATP + (R)-Pantoate + beta-Alanine <=> AMP + Diphosphate + Pantothenate (R02473, EC 6.3.2.1). Catalysed by pantoate--beta-alanine ligase: JQS30_15475.

Reaction sequence 15 (genes listed for only part of it)
(1) Tetrahydrofolate => 5,10-Methylenetetrahydrofolate. 5,10-Methylenetetrahydrofolate + Glycine + H2O <=> Tetrahydrofolate + L-Serine (R00945, EC 2.1.2.1). Catalysed by glycine hydroxymethyltransferase: JQS30_14810.
(2) 5,10-Methylenetetrahydrofolate <=> 5,10-Methenyltetrahydrofolate. 5,10-Methylenetetrahydrofolate + NADP+ <=> 5,10-Methenyltetrahydrofolate + NADPH (R01220, EC 1.5.1.5). Catalysed by methylenetetrahydrofolate dehydrogenase (NADP+) / methenyltetrahydrofolate cyclohydrolase: JQS30_05345.
(3) 5,10-Methenyltetrahydrofolate <=> 10-Formyltetrahydrofolate. 5,10-Methenyltetrahydrofolate + H2O <=> 10-Formyltetrahydrofolate + H+ (R01655, EC 3.5.4.9). Catalysed by methylenetetrahydrofolate dehydrogenase (NADP+) / methenyltetrahydrofolate cyclohydrolase: JQS30_05345; methenyltetrahydrofolate cyclohydrolase: JQS30_05350.
(4) 10-Formyltetrahydrofolate => Tetrahydrofolate. Reaction R00943. No gene is listed for this step.

Further reactions
* Malonyl-[acp] methyl ester => 3-Ketoglutaryl-[acp] methyl ester. Malonyl-[acp] methyl ester + Malonyl-[acyl-carrier protein] <=> 3-Ketoglutaryl-[acp] methyl ester + CO2 + Acyl-carrier protein (R10115, EC 2.3.1.179). Catalysed by 3-oxoacyl-[acyl-carrier-protein] synthase II: JQS30_06215, JQS30_10385.
* 3-Ketoglutaryl-[acp] methyl ester => 3-Hydroxyglutaryl-[acp] methyl ester. 3-Ketoglutaryl-[acp] methyl ester + NADPH + H+ <=> 3-Hydroxyglutaryl-[acp] methyl ester + NADP+ (R10116, EC 1.1.1.100). Catalysed by 3-oxoacyl-[acyl-carrier protein] reductase: JQS30_08990, JQS30_12505, JQS30_13810, JQS30_15070.
* Glutaryl-[acp] methyl ester => 3-Ketopimeloyl-[acp] methyl ester. Glutaryl-[acp] methyl ester + Malonyl-[acyl-carrier protein] <=> 3-Ketopimeloyl-[acp] methyl ester + CO2 + Acyl-carrier protein (R10119, EC 2.3.1.179). Catalysed by 3-oxoacyl-[acyl-carrier-protein] synthase II: JQS30_06215, JQS30_10385.
* 3-Ketopimeloyl-[acp] methyl ester => 3-Hydroxypimeloyl-[acp] methyl ester. 3-Ketopimeloyl-[acp] methyl ester + NADPH + H+ <=> 3-Hydroxypimeloyl-[acp] methyl ester + NADP+ (R10120, EC 1.1.1.100). Catalysed by 3-oxoacyl-[acyl-carrier protein] reductase: JQS30_08990, JQS30_12505, JQS30_13810, JQS30_15070.
* Demethylmenaquinol => Menaquinol. Demethylmenaquinol + S-Adenosyl-L-methionine <=> Menaquinol + S-Adenosyl-L-homocysteine (R09736, EC 2.1.1.163). Catalysed by demethylmenaquinone methyltransferase / 2-methoxy-6-polyprenyl-1,4-benzoquinol methylase: JQS30_02635.
* 4-Hydroxybenzoate + all-trans-Polyprenyl diphosphate => 4-Hydroxy-3-polyprenylbenzoate. all-trans-Polyprenyl diphosphate + 4-Hydroxybenzoate <=> 4-Hydroxy-3-polyprenylbenzoate + Diphosphate (R05000, EC 2.5.1.39). Catalysed by 4-hydroxybenzoate polyprenyltransferase: JQS30_02500.
* 4-Hydroxy-3-polyprenylbenzoate => 2-Polyprenylphenol. 2-Polyprenylphenol + CO2 <=> 4-Hydroxy-3-polyprenylbenzoate (R04985, EC 4.1.1.98). Catalysed by 4-hydroxy-3-polyprenylbenzoate decarboxylase: JQS30_02505; flavin prenyltransferase: JQS30_02510.
* 2-Methoxy-6-all-trans-polyprenyl-1,4-benzoquinol => 5-Methoxy-2-methyl-3-(all-trans-polyprenyl)benzene-1,4-diol. S-Adenosyl-L-methionine + 2-Methoxy-6-all-trans-polyprenyl-1,4-benzoquinol <=> S-Adenosyl-L-homocysteine + 5-Methoxy-2-methyl-3-(all-trans-polyprenyl)benzene-1,4-diol (R09737, EC 2.1.1.201). Catalysed by demethylmenaquinone methyltransferase / 2-methoxy-6-polyprenyl-1,4-benzoquinol methylase: JQS30_02635.
* Cob(II)yrinate a,c diamide => Adenosyl cobyrinate a,c diamide. 2 ATP + 2 Cob(II)yrinate a,c diamide + [Reduced NADPH---hemoprotein reductase] <=> 2 Triphosphate + 2 Adenosyl cobyrinate a,c diamide + [Oxidized NADPH---hemoprotein reductase] (R12184, EC 2.5.1.17). Catalysed by cob(I)alamin adenosyltransferase: JQS30_14510.
* Dimethylbenzimidazole => N1-(5-Phospho-alpha-D-ribosyl)-5,6-dimethylbenzimidazole. Nicotinate D-ribonucleotide + Dimethylbenzimidazole <=> Nicotinate + N1-(5-Phospho-alpha-D-ribosyl)-5,6-dimethylbenzimidazole + H+ (R04148, EC 2.4.2.21). Catalysed by nicotinate-nucleotide--dimethylbenzimidazole phosphoribosyltransferase: JQS30_05480.
* L-Tryptophan => L-Formylkynurenine. L-Tryptophan + Oxygen <=> L-Formylkynurenine (R00678, EC 1.13.11.11). Catalysed by tryptophan 2,3-dioxygenase: JQS30_09940.
* D-Fructose 6-phosphate => D-Mannose 6-phosphate. D-Mannose 6-phosphate <=> D-Fructose 6-phosphate (R00772, EC 5.3.1.8). Catalysed by mannose-6-phosphate isomerase: manA (JQS30_02930).
* GDP-mannose <=> GDP-L-galactose (R00889, EC 5.1.3.18). Catalysed by GDP-D-mannose 3', 5'-epimerase: JQS30_10440.
* 7,8-Dihydroneopterin => 6-(Hydroxymethyl)-7,8-dihydropterin. 7,8-Dihydroneopterin <=> Glycolaldehyde + 6-(Hydroxymethyl)-7,8-dihydropterin (R03504, EC 4.1.2.25). Catalysed by 7,8-dihydroneopterin aldolase/epimerase/oxygenase: folB (JQS30_01595).
* 6-(Hydroxymethyl)-7,8-dihydropterin => Dihydropteroate. 6-(Hydroxymethyl)-7,8-dihydropterin + 4-Aminobenzoate <=> Dihydropteroate + H2O (R03066, EC 2.5.1.15). Catalysed by dihydropteroate synthase: folP (JQS30_01270).
* 6-Hydroxymethyl-7,8-dihydropterin diphosphate => Dihydropteroate. 6-Hydroxymethyl-7,8-dihydropterin diphosphate + 4-Aminobenzoate <=> Diphosphate + Dihydropteroate (R03067, EC 2.5.1.15). Catalysed by dihydropteroate synthase: folP.
* Dihydropteroate => Dihydrofolate. ATP + Dihydropteroate + L-Glutamate <=> ADP + Orthophosphate + Dihydrofolate (R02237, EC 6.3.2.12, 6.3.2.17). Catalysed by dihydrofolate synthase / folylpolyglutamate synthase: JQS30_03425.
* D-Glucose 1-phosphate => UDP-glucose. UTP + D-Glucose 1-phosphate <=> Diphosphate + UDP-glucose (R00289, EC 2.7.7.9). Catalysed by UTP--glucose-1-phosphate uridylyltransferase: JQS30_13035.
* UDP-glucose => UDP-glucuronate. UDP-glucose + H2O + 2 NAD+ <=> UDP-glucuronate + 2 NADH + 2 H+ (R00286, EC 1.1.1.22). Catalysed by UDPglucose 6-dehydrogenase: JQS30_14065.
* 2-Oxo-3-hydroxy-4-phosphobutanoate <=> O-Phospho-4-hydroxy-L-threonine. O-Phospho-4-hydroxy-L-threonine + 2-Oxoglutarate <=> 2-Oxo-3-hydroxy-4-phosphobutanoate + L-Glutamate (R05085, EC 2.6.1.52). Catalysed by phosphoserine aminotransferase: JQS30_00255.
* Thiamin monophosphate => Thiamine. Thiamin monophosphate + H2O <=> Thiamine + Orthophosphate (R02135, EC 3.1.3.1). Catalysed by alkaline phosphatase: JQS30_04230.
* 3-Aminopropanal => beta-Alanine. 3-Aminopropanal + NAD+ + H2O <=> beta-Alanine + NADH + H+ (R00904, EC 1.2.1.3). Catalysed by aldehyde dehydrogenase (NAD+): JQS30_02110, JQS30_16050.
* 8-Amino-7-(carboxyamino)nonanoate => Dethiobiotin. 8-Amino-7-(carboxyamino)nonanoate + ATP <=> Dethiobiotin + ADP + Orthophosphate (R12934, EC 6.3.3.3). Catalysed by dethiobiotin synthetase: bioD.
* D-Ribose 5-phosphate + D-Glyceraldehyde 3-phosphate + L-Glutamine => Pyridoxal phosphate. D-Ribose 5-phosphate + D-Glyceraldehyde 3-phosphate + L-Glutamine <=> Pyridoxal phosphate + L-Glutamate + 3 H2O + Orthophosphate (R10089, EC 4.3.3.6). Catalysed by pyridoxal 5'-phosphate synthase pdxS subunit: pdxS (JQS30_09325); pyridoxal 5'-phosphate synthase pdxT subunit: pdxT (JQS30_09275).
* 7,8-Dihydroneopterin 3'-triphosphate => 7,8-Dihydroneopterin. 7,8-Dihydroneopterin 3'-triphosphate + 3 H2O <=> 7,8-Dihydroneopterin + 3 Orthophosphate (R04620, EC 3.1.3.1). Catalysed by alkaline phosphatase: JQS30_04230.
* Chorismate => 4-Amino-4-deoxychorismate. Chorismate + L-Glutamine <=> 4-Amino-4-deoxychorismate + L-Glutamate (R01716, EC 2.6.1.85). Catalysed by para-aminobenzoate synthetase component II: JQS30_00195; para-aminobenzoate synthetase component I: JQS30_08070.
* 4-Amino-4-deoxychorismate => 4-Aminobenzoate. 4-Amino-4-deoxychorismate <=> 4-Aminobenzoate + Pyruvate (R05553, EC 4.1.3.38). Catalysed by 4-amino-4-deoxychorismate lyase: JQS30_16580.
* Phylloquinone => Phylloquinol. Phylloquinone + NADH + H+ <=> Phylloquinol + NAD+ (R03816, EC 1.6.5.2). Catalysed by NAD(P)H dehydrogenase (quinone): JQS30_00360; NAD(P)H dehydrogenase (quinone): wrbA (JQS30_11255).
* Heme => Heme O. Heme + H2O + trans,trans-Farnesyl diphosphate <=> Heme O + Diphosphate (R07411, EC 2.5.1.141). Catalysed by heme o synthase: JQS30_08475.
* Heme O => Heme A. Heme O + H2O + 2 Acceptor <=> Heme A + 2 Reduced acceptor (R07412, EC 1.17.99.9). Catalysed by heme a synthase: JQS30_08470.
* GTP => 7,8-Dihydroneopterin 3'-triphosphate. GTP + H2O <=> 7,8-Dihydroneopterin 3'-triphosphate + Formate (R00424, EC 3.5.4.16). Catalysed by GTP cyclohydrolase IA: folE (JQS30_15010).
* 4-Methyl-5-(2-phosphooxyethyl)thiazole + 4-Amino-5-hydroxymethyl-2-methylpyrimidine diphosphate => Thiamin monophosphate. 4-Amino-5-hydroxymethyl-2-methylpyrimidine diphosphate + 4-Methyl-5-(2-phosphooxyethyl)thiazole <=> Diphosphate + Thiamin monophosphate (R03223, EC 2.5.1.3). Catalysed by thiamine-phosphate pyrophosphorylase: thiE, JQS30_11015.
* Menaquinone => Menaquinol. Menaquinone + H+ + NADH <=> Menaquinol + NAD+ (R02964, EC 1.6.5.2). Catalysed by NAD(P)H dehydrogenase (quinone): JQS30_00360; NAD(P)H dehydrogenase (quinone): wrbA.
* NAD+ => NADP+. ATP + NAD+ <=> ADP + NADP+ (R00104, EC 2.7.1.23). Catalysed by NAD+ kinase: JQS30_08795.
* Tetrahydrofolate <=> THF-L-glutamate. ATP + Tetrahydrofolate + L-Glutamate <=> ADP + Orthophosphate + THF-L-glutamate (R00942, EC 6.3.2.17). Catalysed by dihydrofolate synthase / folylpolyglutamate synthase: JQS30_03425.
* 4-Amino-5-hydroxymethyl-2-methylpyrimidine => 4-Amino-2-methyl-5-(phosphooxymethyl)pyrimidine. ATP + 4-Amino-5-hydroxymethyl-2-methylpyrimidine <=> ADP + 4-Amino-2-methyl-5-(phosphooxymethyl)pyrimidine (R03471, EC 2.7.1.49). Catalysed by hydroxymethylpyrimidine/phosphomethylpyrimidine kinase: thiD.
* Enzyme N6-(dihydrolipoyl)lysine <=> Enzyme N6-(lipoyl)lysine. Enzyme N6-(dihydrolipoyl)lysine + NAD+ <=> Enzyme N6-(lipoyl)lysine + NADH + H+ (R07618, EC 1.8.1.4). Catalysed by dihydrolipoyl dehydrogenase: lpdA (JQS30_05435).
* L-Methionine => S-Adenosyl-L-methionine. Orthophosphate + Diphosphate + S-Adenosyl-L-methionine <=> ATP + L-Methionine + H2O (R00177, EC 2.5.1.6). Catalysed by S-adenosylmethionine synthetase: JQS30_06925.
* Nicotinamide => Nicotinate. Nicotinamide + H2O <=> Nicotinate + Ammonia (R01268, EC 3.5.1.19). Catalysed by nicotinamidase/pyrazinamidase: JQS30_02890.
* Nicotinate => Nicotinate D-ribonucleotide. Nicotinate D-ribonucleotide + Diphosphate + ADP + Orthophosphate <=> Nicotinate + 5-Phospho-alpha-D-ribose 1-diphosphate + ATP + H2O + H+ (R01724, EC 6.3.4.21). Catalysed by nicotinate phosphoribosyltransferase: JQS30_02990.
* Cob(I)alamin => Cobamide coenzyme. ATP + Cob(I)alamin <=> Triphosphate + Cobamide coenzyme (R01492, EC 2.5.1.17). Catalysed by cob(I)alamin adenosyltransferase: JQS30_14510.
* 3-(4-Hydroxyphenyl)pyruvate => Homogentisate. 3-(4-Hydroxyphenyl)pyruvate + Oxygen <=> Homogentisate + CO2 (R02521, EC 1.13.11.27). Catalysed by 4-hydroxyphenylpyruvate dioxygenase: hppD (JQS30_01635).
* L-Cysteine => [Enzyme]-S-sulfanylcysteine. [Enzyme]-cysteine + L-Cysteine <=> [Enzyme]-S-sulfanylcysteine + L-Alanine (R07460, EC 2.8.1.7). Catalysed by cysteine desulfurase: JQS30_05865, JQS30_06475.
* THF-polyglutamate <=> THF-polyglutamate. ATP + THF-polyglutamate(n) + L-Glutamate <=> ADP + Orthophosphate + THF-polyglutamate(n+1) (R04241, EC 6.3.2.17). Catalysed by dihydrofolate synthase / folylpolyglutamate synthase: JQS30_03425.

Other genes on the map
* folK (JQS30_01600): 2-amino-4-hydroxy-6-hydroxymethyldihydropteridine diphosphokinase [K00950; EC 2.7.6.3]

This pathway is Biosynthesis of cofactors - Natronoglycomyces albus.
KEGG pathway nav01240
Class: Pathway map

Modules complete in this genome
* Adenine ribonucleotide biosynthesis, IMP => ADP,ATP (M00049)
* Pyrimidine ribonucleotide biosynthesis, UMP => UDP/UTP,CDP/CTP (M00052)
* NAD biosynthesis, aspartate => quinolinate => NAD (M00115)
* Coenzyme A biosynthesis, pantothenate => CoA (M00120)
* Biotin biosynthesis, pimeloyl-ACP/CoA => biotin (M00123)
* Siroheme biosynthesis, glutamyl-tRNA => siroheme (M00846)
* Lipoic acid biosynthesis, plants and bacteria, octanoyl-ACP => dihydrolipoyl-E2/H (M00881)
* Heme biosynthesis, bacteria, glutamyl-tRNA => coproporphyrin III => heme (M00926)
* Pyridoxal phosphate biosynthesis, R5P + glyceraldehyde-3P + glutamine => pyridoxal-P (M00916)
* Menaquinone biosynthesis, futalosine pathway (M00930)
